A KEGG organism pathway
Organism: Pedobacter sp. WC2423 (Prokaryotes > Bacteria > Bacteroidota > Pedobacter)
Genes are placed on KEGG's reference pathway by orthology. The organism may not use every step.
Only part of this genome's gene assignments is listed here.

## Reaction sequence 1 (genes listed for only part of it)
1) Phosphatidate => CDP-diacylglycerol. CTP + Phosphatidate <=> Diphosphate + CDP-diacylglycerol (R01799, EC 2.7.7.41). Catalysed by phosphatidate cytidylyltransferase: AB3G38_16880.
2) CDP-diacylglycerol => Phosphatidylserine. CDP-diacylglycerol + L-Serine <=> CMP + Phosphatidylserine (R01800, EC 2.7.8.8). Catalysed by CDP-diacylglycerol---serine O-phosphatidyltransferase: pssA (AB3G38_11205).
3) Phosphatidylserine => Phosphatidylethanolamine. Reaction R02055.

## Further reactions
Phosphatidylcholine => Choline phosphate + 1,2-Diacyl-sn-glycerol. Phosphatidylcholine + H2O <=> 1,2-Diacyl-sn-glycerol + Choline phosphate (R01312, EC 3.1.4.3). Catalysed by phospholipase C: AB3G38_14085.
sn-Glycerol 3-phosphate => 1-Acyl-sn-glycerol 3-phosphate. Acyl phosphate + sn-Glycerol 3-phosphate <=> 1-Acyl-sn-glycerol 3-phosphate + Orthophosphate (R12241, EC 2.3.1.275). Catalysed by acyl phosphate:glycerol-3-phosphate acyltransferase: plsY (AB3G38_21250).
Phosphatidylethanolamine => Ethanolamine phosphate + 1,2-Diacyl-sn-glycerol. Phosphatidylethanolamine + H2O <=> 1,2-Diacyl-sn-glycerol + Ethanolamine phosphate (R02052, EC 3.1.4.3). Catalysed by phospholipase C: AB3G38_14085.
Phosphatidylglycerol => 1,2-Diacyl-sn-glycerol + 1,2-Diacyl-sn-glycerol. Phosphatidylglycerol + H2O <=> 1,2-Diacyl-sn-glycerol + sn-Glycerol 3-phosphate (R02027, EC 3.1.4.3). Catalysed by phospholipase C: AB3G38_14085.
Phosphatidylglycerol => Cardiolipin. 2 Phosphatidylglycerol <=> Cardiolipin + Glycerol (R07390, EC 2.7.8.-). Catalysed by cardiolipin synthase A/B: cls (AB3G38_05355).

The pathway described above: Glycerophospholipid metabolism - Pedobacter sp. WC2423
KEGG pathway pedo00564
Class: Metabolism > Lipid metabolism

## Modules complete in this genome
Phosphatidylethanolamine (PE) biosynthesis, PA => PS => PE (M00093)
